De Novo Triacylglycerol Biosynthesis TG(20:0/15:0/24:1(15Z)) (PW170542)

Organism: Rattus norvegicus
Category: Metabolic
Propagated by homology from PW019771

Summary:
A triglyceride (TG, triacylglycerol, TAG, or triacylglyceride) is an ester derived from glycerol and three fatty acids. Triglycerides are the main constituents of body fat in humans and other animals, as well as vegetable fat. They are also present in the blood to enable the bidirectional transference of adipose fat and blood glucose from the liver, and are a major component of human skin oils. (Wikipedia) De novo biosynthesis of triglycerides is also known as the phosphatidic acid pathway, and it is mainly associated with the liver and adipose tissue. All membrane-localized enzymes are coloured dark green in the image. First, dihydroxyacetone phosphate (or glycerone phosphate) from glycolysis is used by the cytosolic enzyme glycerol-3-phosphate dehydrogenase [NAD(+)] to synthesize sn-glycerol 3-phosphate. Second, the mitochondrial outer membrane enzyme glycerol-3-phosphate acyltransferase esterifies an acyl-group to the sn-1 position of sn-glycerol 3-phosphate to form 1-acyl-sn-glycerol 3-phosphate (lysophosphatidic acid or LPA). The next three steps are localized to the endoplasmic reticulum membrane. The enzyme 1-acyl-sn-glycerol-3-phosphate acyltransferase converts LPA into phosphatidic acid (1,2-diacyl-sn-glycerol 3-phosphate) by esterifying an acyl-group to the sn-2 position of the glycerol backbone. Next, magnesium-dependent phosphatidate phosphatase catalyzes the conversion of phosphatidic acid into diacylglycerol. Last, the enzyme diacylglycerol O-acyltransferase synthesizes triacylglycerol from diacylglycerol and a fatty acyl-CoA.